Metabolic pathways - Pikeienuella piscinae (part 6 of 8)
KEGG pathway hdh01100
Organism: Pikeienuella piscinae (Prokaryotes > Bacteria > Alphaproteobacteria > Pikeienuella)
The steps and any description are KEGG's general ones. This genome's genes are matched to them by orthology.

Further reactions:
  Ubiquinone + NADH + H+ => Ubiquinol + NAD+. Ubiquinone + NADH + H+ + 4 H+ <=> Ubiquinol + NAD+ + 4 H+ (R11945, EC 7.1.1.2). Catalysed by NADH-quinone oxidoreductase subunit A: G5B40_01515; NADH-quinone oxidoreductase subunit B: G5B40_01520; NADH-quinone oxidoreductase subunit C: G5B40_01525; NADH-quinone oxidoreductase subunit D: G5B40_01530; NADH-quinone oxidoreductase subunit E: nuoE (G5B40_01540); NADH-quinone oxidoreductase subunit F: nuoF (G5B40_01550); NADH-quinone oxidoreductase subunit G: G5B40_01560; NADH-quinone oxidoreductase subunit H: nuoH (G5B40_01570); NADH-quinone oxidoreductase subunit I: nuoI (G5B40_01575); NADH-quinone oxidoreductase subunit J: G5B40_01580; NADH-quinone oxidoreductase subunit K: nuoK (G5B40_01585); NADH-quinone oxidoreductase subunit L: nuoL (G5B40_01590); NADH-quinone oxidoreductase subunit M: G5B40_01595; NADH-quinone oxidoreductase subunit N: nuoN (G5B40_01600).
  D-Ribose 5-phosphate <=> 5-Phospho-alpha-D-ribose 1-diphosphate. ATP + D-Ribose 5-phosphate <=> AMP + 5-Phospho-alpha-D-ribose 1-diphosphate (R01049, EC 2.7.6.1). Catalysed by ribose-phosphate pyrophosphokinase: G5B40_08435.
  Thiosulfate <=> Sulfate. Thiosulfate + 5 H2O + 8 Ferricytochrome c <=> 2 Sulfate + 8 Ferrocytochrome c + 10 H+ (R10151). Catalysed by L-cysteine S-thiosulfotransferase: G5B40_14040.
  2-Oxoadipate <=> Glutaryl-CoA. 2-Oxoadipate + CoA + NAD+ <=> Glutaryl-CoA + CO2 + NADH + H+ (R01933, EC 1.2.1.-). Catalysed by dihydrolipoyl dehydrogenase: lpdA; 2-oxoglutarate dehydrogenase E2 component (dihydrolipoamide succinyltransferase): odhB.
  Malonyl-[acyl-carrier protein] + Hexadecanoyl-[acp] <=> 3-Oxostearoyl-[acp]. Hexadecanoyl-[acp] + Malonyl-[acyl-carrier protein] <=> 3-Oxostearoyl-[acp] + Acyl-carrier protein + CO2 (R07762, EC 2.3.1.179, 2.3.1.41). Catalysed by 3-oxoacyl-[acyl-carrier-protein] synthase I: fabB; 3-oxoacyl-[acyl-carrier-protein] synthase II: fabF.
  3-Oxostearoyl-[acp] <=> (3R)-3-Hydroxyoctadecanoyl-[acyl-carrier protein]. 3-Oxostearoyl-[acp] + NADPH + H+ <=> (3R)-3-Hydroxyoctadecanoyl-[acyl-carrier protein] + NADP+ (R07763, EC 1.1.1.100). Catalysed by 3-oxoacyl-[acyl-carrier protein] reductase: fabG, G5B40_06745, G5B40_06785, G5B40_07340, G5B40_17180.
  (3R)-3-Hydroxyoctadecanoyl-[acyl-carrier protein] <=> (2E)-Octadecenoyl-[acp]. (3R)-3-Hydroxyoctadecanoyl-[acyl-carrier protein] <=> (2E)-Octadecenoyl-[acp] + H2O (R07764, EC 2.3.1.-, 4.2.1.-). Catalysed by 3-hydroxyacyl-[acyl-carrier-protein] dehydratase: fabZ.
  (2E)-Octadecenoyl-[acp] <=> Octadecanoyl-[acyl-carrier protein]. (2E)-Octadecenoyl-[acp] + NADH + H+ <=> Octadecanoyl-[acyl-carrier protein] + NAD+ (R07765, EC 1.3.1.9). Catalysed by enoyl-[acyl-carrier protein] reductase I: fabI, G5B40_13530.
  Retinol <=> Retinal. Retinol + NAD+ <=> Retinal + NADH + H+ (R02124, EC 1.1.1.1). Catalysed by S-(hydroxymethyl)glutathione dehydrogenase / alcohol dehydrogenase: G5B40_18685.
  CoA <=> Acyl-carrier protein. CoA + Apo-[acyl-carrier protein] <=> Adenosine 3',5'-bisphosphate + Acyl-carrier protein (R01625, EC 2.7.8.7). Catalysed by holo-[acyl-carrier protein] synthase: G5B40_19860.
  Pantetheine 4'-phosphate <=> Dephospho-CoA. Dephospho-CoA + H2O <=> Pantetheine 4'-phosphate + AMP (R03036, EC 3.6.1.9). Catalysed by nucleoside triphosphate diphosphatase: mazG (G5B40_02980).
  Acetyl-CoA <=> Malonyl-CoA. Malonyl-CoA <=> Acetyl-CoA + CO2 (R00233, EC 4.1.1.9). Catalysed by malonyl-CoA decarboxylase: G5B40_05000.
  Acetoacetyl-CoA <=> Acetoacetate. Succinyl-CoA + Acetoacetate <=> Succinate + Acetoacetyl-CoA (R00410, EC 2.8.3.5). Catalysed by 3-oxoacid CoA-transferase subunit A: G5B40_18360; 3-oxoacid CoA-transferase subunit B: G5B40_18355.
  Acetoacetyl-CoA <=> (S)-3-Hydroxybutanoyl-CoA. (S)-3-Hydroxybutanoyl-CoA + NADP+ <=> Acetoacetyl-CoA + NADPH + H+ (R01976, EC 1.1.1.157). Catalysed by 3-hydroxybutyryl-CoA dehydrogenase: G5B40_08005.
  (S)-3-Hydroxybutanoyl-CoA <=> (R)-3-Hydroxybutanoyl-CoA (R03276, EC 5.1.2.3). Catalysed by 3-hydroxyacyl-CoA dehydrogenase / enoyl-CoA hydratase / 3-hydroxybutyryl-CoA epimerase: G5B40_12060, G5B40_12530.
  (R)-3-Hydroxybutanoyl-CoA <=> Poly-beta-hydroxybutyrate. n (R)-3-Hydroxybutanoyl-CoA <=> Poly-beta-hydroxybutyrate + n CoA (R04254, EC 2.3.1.304). Catalysed by poly[(R)-3-hydroxyalkanoate] polymerase subunit PhaC: G5B40_01415, G5B40_10490, phaC (G5B40_16270).
  Poly-beta-hydroxybutyrate <=> (R)-3-((R)-3-Hydroxybutanoyloxy)butanoate. Poly-beta-hydroxybutyrate + H2O <=> Poly[(R)-3-hydroxybutanoate]x + (R)-3-((R)-3-Hydroxybutanoyloxy)butanoate (R05118, EC 3.1.1.75). Catalysed by poly(3-hydroxybutyrate) depolymerase: G5B40_19645.
  3-Oxopropanoate <=> beta-Alanine. L-Alanine + 3-Oxopropanoate <=> Pyruvate + beta-Alanine (R00907, EC 2.6.1.18). Catalysed by beta-alanine--pyruvate transaminase: G5B40_02040.
  3-Oxopropanoate <=> beta-Alanine. beta-Alanine + 2-Oxoglutarate <=> 3-Oxopropanoate + L-Glutamate (R00908, EC 2.6.1.19). Catalysed by 4-aminobutyrate aminotransferase: G5B40_11320.
  Propanoyl-CoA <=> Propanoyl phosphate. Propanoyl-CoA + Orthophosphate <=> Propanoyl phosphate + CoA (R00921, EC 2.3.1.8). Catalysed by phosphate acetyltransferase: G5B40_01405, G5B40_18170.
  Methylmalonate <=> (R)-Methylmalonyl-CoA. Methylmalonate + CoA + ATP <=> (R)-Methylmalonyl-CoA + AMP + Diphosphate (R03383, EC 6.2.1.-). Catalysed by malonyl-CoA/methylmalonyl-CoA synthetase: G5B40_05005.
  L-Glutamate <=> L-Glutamine. L-Glutamine + H2O <=> L-Glutamate + Ammonia (R00256, EC 3.5.1.2, 6.3.5.5). Catalysed by glutaminase: glsA (G5B40_07060); carbamoyl-phosphate synthase large subunit: carB; carbamoyl-phosphate synthase small subunit: carA; phosphoribosylformylglycinamidine synthase subunit PurQ / glutaminase: purQ.
  2-Oxoglutarate <=> L-Glutamate. 2 L-Glutamate + NADP+ <=> L-Glutamine + 2-Oxoglutarate + NADPH + H+ (R00114, EC 1.4.1.13). Catalysed by glutamate synthase (NADPH) large chain: gltB; glutamate synthase (NADPH) small chain: G5B40_08755.
  L-Glutamate <=> (S)-1-Pyrroline-5-carboxylate. (S)-1-Pyrroline-5-carboxylate + NAD+ + 2 H2O <=> L-Glutamate + NADH + H+ (R00707, EC 1.2.1.88). Catalysed by RHH-type transcriptional regulator, proline utilization regulon repressor / proline dehydrogenase / delta 1-pyrroline-5-carboxylate dehydrogenase: putA.
  2-Oxoglutarate <=> L-Glutamate. L-Glutamate + NAD+ + H2O <=> 2-Oxoglutarate + Ammonia + NADH + H+ (R00243, EC 1.4.1.3). Catalysed by glutamate dehydrogenase (NAD(P)+): G5B40_08060.
  Glyoxylate <=> Glycolate. Glycolate + NADP+ <=> Glyoxylate + NADPH + H+ (R00465, EC 1.1.1.79). Catalysed by glyoxylate/hydroxypyruvate reductase: G5B40_01850.
  (4R)-4-Hydroxy-2-oxoglutarate <=> L-erythro-4-Hydroxyglutamate. L-erythro-4-Hydroxyglutamate + 2-Oxoglutarate <=> (4R)-4-Hydroxy-2-oxoglutarate + L-Glutamate (R05052, EC 2.6.1.1). Catalysed by aspartate aminotransferase: G5B40_04000, G5B40_06245, G5B40_07730, G5B40_19475; aspartate aminotransferase: G5B40_13140.
  L-erythro-4-Hydroxyglutamate <=> L-1-Pyrroline-3-hydroxy-5-carboxylate. L-1-Pyrroline-3-hydroxy-5-carboxylate + NAD+ + 2 H2O <=> L-erythro-4-Hydroxyglutamate + NADH + H+ (R04444, EC 1.2.1.88). Catalysed by RHH-type transcriptional regulator, proline utilization regulon repressor / proline dehydrogenase / delta 1-pyrroline-5-carboxylate dehydrogenase: putA.
  L-erythro-4-Hydroxyglutamate <=> L-1-Pyrroline-3-hydroxy-5-carboxylate. L-1-Pyrroline-3-hydroxy-5-carboxylate + NADP+ + 2 H2O <=> L-erythro-4-Hydroxyglutamate + NADPH + H+ (R04445, EC 1.2.1.88). Catalysed by RHH-type transcriptional regulator, proline utilization regulon repressor / proline dehydrogenase / delta 1-pyrroline-5-carboxylate dehydrogenase: putA.
  L-erythro-4-Hydroxyglutamate <=> L-4-Hydroxyglutamate semialdehyde. L-erythro-4-Hydroxyglutamate + NADH + H+ <=> L-4-Hydroxyglutamate semialdehyde + NAD+ + H2O (R05051, EC 1.2.1.88). Catalysed by RHH-type transcriptional regulator, proline utilization regulon repressor / proline dehydrogenase / delta 1-pyrroline-5-carboxylate dehydrogenase: putA.
  (4R)-4-Hydroxy-2-oxoglutarate <=> L-erythro-4-Hydroxyglutamate. D-Aspartate + (4R)-4-Hydroxy-2-oxoglutarate <=> Oxaloacetate + L-erythro-4-Hydroxyglutamate (R05053, EC 2.6.1.21). Catalysed by D-alanine transaminase: G5B40_13985.
  Glyoxylate <=> Glycolate. Glycolate + Acceptor <=> Glyoxylate + Reduced acceptor (R00476, EC 1.1.99.14). Catalysed by glycolate dehydrogenase FAD-linked subunit: G5B40_20030; glycolate dehydrogenase FAD-binding subunit: glcE; glycolate dehydrogenase iron-sulfur subunit: glcF.
  L-Serine + Glyoxylate <=> Glycine + Hydroxypyruvate. L-Serine + Pyruvate <=> Hydroxypyruvate + L-Alanine (R00585, EC 2.6.1.51). Catalysed by alanine-glyoxylate transaminase / serine-glyoxylate transaminase / serine-pyruvate transaminase: G5B40_07825, G5B40_15905.
  Pyridoxine <=> Pyridoxine phosphate. ATP + Pyridoxine <=> ADP + Pyridoxine phosphate (R01909, EC 2.7.1.35). Catalysed by pyridoxine kinase: pdxY (G5B40_04250).
  Glycine <=> L-2-Amino-3-oxobutanoic acid. Acetyl-CoA + Glycine <=> CoA + L-2-Amino-3-oxobutanoic acid (R00371, EC 2.3.1.29). Catalysed by glycine C-acetyltransferase: G5B40_06355.
  Glycine <=> L-Threonine. L-Threonine <=> Glycine + Acetaldehyde (R00751, EC 4.1.2.48). Catalysed by threonine aldolase: G5B40_04450.
  L-Threonine <=> L-2-Amino-3-oxobutanoic acid. L-Threonine + NAD+ <=> L-2-Amino-3-oxobutanoic acid + NADH + H+ (R01465, EC 1.1.1.103). Catalysed by threonine 3-dehydrogenase: tdh (G5B40_06360).
  L-Aspartate <=> D-Aspartate (R00491, EC 5.1.1.13). Catalysed by aspartate racemase: G5B40_03575.
  Pyruvate <=> (S)-Lactate. (S)-Lactate + 2 Ferricytochrome c <=> Pyruvate + 2 Ferrocytochrome c + 2 H+ (R00196, EC 1.1.2.3). Catalysed by L-lactate dehydrogenase (cytochrome): G5B40_09880.
  Acetate <=> Acetyl-CoA. ATP + Acetate + CoA <=> ADP + Acetyl-CoA + Orthophosphate (R00229, EC 6.2.1.13). Catalysed by acetate---CoA ligase (ADP-forming) subunit alpha: G5B40_11395; acetate---CoA ligase (ADP-forming) subunit beta: G5B40_11390; acetate---CoA ligase (ADP-forming): G5B40_14890.
  Acetate <=> Acetyl adenylate. ATP + Acetate <=> Diphosphate + Acetyl adenylate (R00316, EC 6.2.1.1). Catalysed by acetyl-CoA synthetase: acs, G5B40_13080.
  Acetyl adenylate <=> Acetyl-CoA. Acetyl adenylate + CoA <=> AMP + Acetyl-CoA (R00236, EC 6.2.1.1). Catalysed by acetyl-CoA synthetase: acs, G5B40_13080.
  Acetaldehyde <=> Acetate. Acetaldehyde + NAD+ + H2O <=> Acetate + NADH + H+ (R00710, EC 1.2.1.3). Catalysed by aldehyde dehydrogenase (NAD+): G5B40_06735.
  alpha-D-Ribose 1,2-cyclic phosphate 5-phosphate <=> D-Ribose 1,5-bisphosphate. alpha-D-Ribose 1,2-cyclic phosphate 5-phosphate + H2O <=> D-Ribose 1,5-bisphosphate (R10205, EC 3.1.4.55). Catalysed by phosphoribosyl 1,2-cyclic phosphate phosphodiesterase: G5B40_01135.
  Pyruvate <=> (R)-Lactate. (R)-Lactate + 2 Ferricytochrome c <=> Pyruvate + 2 Ferrocytochrome c + 2 H+ (R00197, EC 1.1.2.4). Catalysed by D-lactate dehydrogenase (cytochrome): G5B40_20720.
  Pyruvate <=> Acetyl-CoA. Pyruvate + CoA + NAD+ <=> Acetyl-CoA + CO2 + NADH + H+ (R00209, EC 1.2.1.104). Catalysed by pyruvate dehydrogenase E1 component subunit alpha: pdhA (G5B40_03030); pyruvate dehydrogenase E1 component subunit beta: G5B40_03035; pyruvate dehydrogenase E1 component: G5B40_10200; dihydrolipoyl dehydrogenase: lpdA; pyruvate dehydrogenase E2 component (dihydrolipoyllysine-residue acetyltransferase): G5B40_01200, G5B40_03040.
  Pyruvate <=> L-Cysteine. L-Cysteine + H2O <=> Hydrogen sulfide + Pyruvate + Ammonia (R00782, EC 4.4.1.13). Catalysed by cysteine-S-conjugate beta-lyase: G5B40_10810.
  L-Cystine <=> Thiocysteine. L-Cystine + H2O <=> Pyruvate + Ammonia + Thiocysteine (R02408, EC 4.4.1.13). Catalysed by cysteine-S-conjugate beta-lyase: G5B40_10810.
  L-Cysteate <=> 3-Sulfopyruvate. L-Cysteate + 2-Oxoglutarate <=> 3-Sulfopyruvate + L-Glutamate (R02433, EC 2.6.1.1). Catalysed by aspartate aminotransferase: G5B40_04000, G5B40_06245, G5B40_07730, G5B40_19475; aspartate aminotransferase: G5B40_13140.
  Pyruvate <=> D-Alanine. D-Alanine + 2-Oxoglutarate <=> Pyruvate + D-Glutamate (R01148, EC 2.6.1.21). Catalysed by D-alanine transaminase: G5B40_13985.
  D-Alanine <=> D-Alanyl-D-alanine. ATP + 2 D-Alanine <=> ADP + Orthophosphate + D-Alanyl-D-alanine (R01150, EC 6.3.2.4). Catalysed by D-alanine-D-alanine ligase: G5B40_08085, G5B40_20685.
  Pyruvate <=> D-Alanine. D-Amino acid + Pyruvate <=> 2-Oxo acid + D-Alanine (R01344, EC 2.6.1.21). Catalysed by D-alanine transaminase: G5B40_13985.
  Pyruvate <=> Mercaptopyruvate. Mercaptopyruvate + Thioredoxin <=> Hydrogen sulfide + Pyruvate + Thioredoxin disulfide (R03105, EC 2.8.1.2). Catalysed by thiosulfate/3-mercaptopyruvate sulfurtransferase: sseA (G5B40_12495).
  D-Cysteine <=> Pyruvate. D-Cysteine + H2O <=> Hydrogen sulfide + Ammonia + Pyruvate (R01874, EC 4.4.1.15). Catalysed by D-cysteine desulfhydrase: G5B40_06110.
  3-Sulfinylpyruvate <=> 3-Sulfino-L-alanine. 3-Sulfino-L-alanine + 2-Oxoglutarate <=> 3-Sulfinylpyruvate + L-Glutamate (R02619, EC 2.6.1.1). Catalysed by aspartate aminotransferase: G5B40_04000, G5B40_06245, G5B40_07730, G5B40_19475; aspartate aminotransferase: G5B40_13140.
  3-Sulfino-L-alanine <=> Sulfur dioxide. 3-Sulfino-L-alanine <=> L-Alanine + Sulfur dioxide (R00863, EC 4.1.1.12). Catalysed by aspartate 4-decarboxylase: G5B40_15560.
  Sulfoacetaldehyde <=> Acetyl phosphate. Sulfoacetaldehyde + Orthophosphate <=> Acetyl phosphate + Sulfite (R05651, EC 2.3.3.15). Catalysed by sulfoacetaldehyde acetyltransferase: xsc (G5B40_18165).
  Mercaptopyruvate <=> L-Cysteine. L-Cysteine + 2-Oxoglutarate <=> Mercaptopyruvate + Glutamate (R00896, EC 2.6.1.1). Catalysed by aspartate aminotransferase: G5B40_04000, G5B40_06245, G5B40_07730, G5B40_19475; aspartate aminotransferase: G5B40_13140.
  Phosphoenolpyruvate <=> Pyruvate. Nucleoside triphosphate + Pyruvate <=> NDP + Phosphoenolpyruvate (R02320, EC 2.7.1.40). Catalysed by pyruvate kinase: pyk.
  Glycine + Glyoxylate <=> D-erythro-3-Hydroxyaspartate. D-erythro-3-Hydroxyaspartate <=> Glycine + Glyoxylate (R09718, EC 4.1.3.41). Catalysed by 3-hydroxy-D-aspartate aldolase: G5B40_18740.
  Glyoxylate <=> Glycolate. Glycolate + NAD+ <=> Glyoxylate + NADH + H+ (R00717, EC 1.1.1.26). Catalysed by glyoxylate reductase: G5B40_19900.
  2-Oxoglutarate <=> Succinyl-CoA. 2-Oxoglutarate + CoA + NAD+ <=> Succinyl-CoA + CO2 + NADH + H+ (R08549, EC 1.2.1.105). Catalysed by 2-oxoglutarate dehydrogenase E1 component: G5B40_16140; dihydrolipoyl dehydrogenase: lpdA; 2-oxoglutarate dehydrogenase E2 component (dihydrolipoamide succinyltransferase): odhB.
  D-Glutamate <=> D-Glutamine. D-Glutamine + H2O <=> D-Glutamate + Ammonia (R01579, EC 3.5.1.2). Catalysed by glutaminase: glsA; phosphoribosylformylglycinamidine synthase subunit PurQ / glutaminase: purQ.
  (3S)-Citramalyl-CoA <=> (S)-2-Methylmalate. Succinyl-CoA + (S)-2-Methylmalate <=> Succinate + (3S)-Citramalyl-CoA (R03154, EC 2.8.3.22). Catalysed by itaconate CoA-transferase: G5B40_17345.
  5'-Methylthioadenosine <=> 5'-S-Methyl-5'-thioinosine. 5'-Methylthioadenosine + H2O <=> 5'-S-Methyl-5'-thioinosine + Ammonia (R09660, EC 3.5.4.31). Catalysed by 5-methylthioadenosine/S-adenosylhomocysteine deaminase: G5B40_15430, G5B40_15640, G5B40_15670.
  Succinate semialdehyde <=> 2,4-Dihydroxyhept-2-enedioate. Succinate semialdehyde + Pyruvate <=> 2,4-Dihydroxyhept-2-enedioate (R01647, EC 4.1.2.52). Catalysed by 4-hydroxy-2-oxoheptanedioate aldolase: G5B40_04875.
  4-Hydroxybutanoic acid <=> Succinate semialdehyde. 4-Hydroxybutanoic acid + NAD+ <=> Succinate semialdehyde + NADH + H+ (R01644, EC 1.1.1.61). Catalysed by 4-hydroxybutyrate dehydrogenase: G5B40_10300.
  2-Methylpropanoyl-CoA <=> 2-Methylprop-2-enoyl-CoA. 2-Methylpropanoyl-CoA + Acceptor <=> 2-Methylprop-2-enoyl-CoA + Reduced acceptor (R02661, EC 1.3.8.1, 1.3.8.7). Catalysed by butyryl-CoA dehydrogenase: G5B40_11670; acyl-CoA dehydrogenase: G5B40_03915, G5B40_05935, G5B40_05945, G5B40_12545, G5B40_13420, G5B40_18140, G5B40_19685.
  2-Methylprop-2-enoyl-CoA <=> (S)-3-Hydroxyisobutyryl-CoA. 2-Methylprop-2-enoyl-CoA + H2O <=> (S)-3-Hydroxyisobutyryl-CoA (R04224, EC 4.2.1.17). Catalysed by enoyl-CoA hydratase: G5B40_19600; 3-hydroxyacyl-CoA dehydrogenase / enoyl-CoA hydratase / 3-hydroxybutyryl-CoA epimerase: G5B40_12060, G5B40_12530.
  (S)-3-Hydroxyisobutyrate <=> (S)-Methylmalonate semialdehyde. (S)-3-Hydroxyisobutyrate + NAD+ <=> (S)-Methylmalonate semialdehyde + NADH + H+ (R05066, EC 1.1.1.31). Catalysed by 3-hydroxyisobutyrate dehydrogenase: G5B40_07575, G5B40_07615, mmsB (G5B40_19595).
  (S)-Methylmalonate semialdehyde <=> Propanoyl-CoA. (S)-Methylmalonate semialdehyde + CoA + NAD+ <=> Propanoyl-CoA + CO2 + NADH + H+ (R00935, EC 1.2.1.27). Catalysed by malonate-semialdehyde dehydrogenase (acetylating) / methylmalonate-semialdehyde dehydrogenase: G5B40_19570.
  (S)-Methylmalonate semialdehyde <=> Methylmalonate. (S)-Methylmalonate semialdehyde + NAD+ + H2O <=> Methylmalonate + NADH + H+ (R03869, EC 1.2.1.3). Catalysed by aldehyde dehydrogenase (NAD+): G5B40_06735.
  (S)-Methylmalonate semialdehyde <=> L-3-Aminoisobutanoate. L-Alanine + (S)-Methylmalonate semialdehyde <=> Pyruvate + L-3-Aminoisobutanoate (R04187, EC 2.6.1.18). Catalysed by beta-alanine--pyruvate transaminase: G5B40_02040.
  D-Phenylalanine <=> Phenylpyruvate. D-Phenylalanine + H2O + Quinone <=> Phenylpyruvate + Ammonia + Hydroquinone (R01374, EC 1.4.5.1). Catalysed by D-amino-acid dehydrogenase: G5B40_02805, G5B40_07960.
  Phenylpyruvate <=> 2-Hydroxyphenylacetate. Phenylpyruvate + Oxygen <=> 2-Hydroxyphenylacetate + CO2 (R01372, EC 1.13.11.27). Catalysed by 4-hydroxyphenylpyruvate dioxygenase: hppD.
  D-Phenylalanine <=> Phenylpyruvate. D-Phenylalanine + 2-Oxoglutarate <=> Phenylpyruvate + D-Glutamate (R01582, EC 2.6.1.21). Catalysed by D-alanine transaminase: G5B40_13985.
  2-Phenylacetamide <=> Phenylacetic acid. 2-Phenylacetamide + H2O <=> Phenylacetic acid + Ammonia (R02540, EC 3.5.1.4). Catalysed by amidase: G5B40_00795, G5B40_03855, G5B40_06430, G5B40_07335, G5B40_09100, G5B40_13230, G5B40_15000.
  L-Phenylalanine <=> 2-Phenylacetamide. L-Phenylalanine + Oxygen <=> 2-Phenylacetamide + CO2 (R00698, EC 1.11.1.21). Catalysed by catalase-peroxidase: katG (G5B40_02730).
  L-Phenylalanine <=> Phenethylamine. L-Phenylalanine <=> Phenethylamine + CO2 (R00699, EC 4.1.1.28). Catalysed by aromatic-L-amino-acid/L-tryptophan decarboxylase: G5B40_02020, G5B40_02800.
  L-Phenylalanine <=> L-Tyrosine. Tetrahydrobiopterin + L-Phenylalanine + Oxygen <=> Dihydrobiopterin + L-Tyrosine + H2O (R01795, EC 1.14.16.1). Catalysed by phenylalanine-4-hydroxylase: G5B40_17440.
  4-Coumaryl alcohol <=> p-Hydroxyphenyl lignin (R04007, EC 1.11.1.21). Catalysed by catalase-peroxidase: katG.
  Coniferyl alcohol <=> Guaiacyl lignin (R02596, EC 1.11.1.21). Catalysed by catalase-peroxidase: katG.
  Sinapyl alcohol <=> Syringyl lignin (R03919, EC 1.11.1.21). Catalysed by catalase-peroxidase: katG.
  Itaconate <=> Itaconyl-CoA. ATP + Itaconate + CoA <=> ADP + Orthophosphate + Itaconyl-CoA (R02404, EC 6.2.1.5). Catalysed by succinyl-CoA synthetase alpha subunit: G5B40_06105, sucD; succinyl-CoA synthetase beta subunit: G5B40_06100, sucC.
  Itaconate <=> Itaconyl-CoA. Succinyl-CoA + Itaconate <=> Succinate + Itaconyl-CoA (R02407, EC 2.8.3.-). Catalysed by itaconate CoA-transferase: G5B40_17345.
  2-Deoxy-5-keto-D-gluconic acid 6-phosphate <=> 2-Deoxy-5-keto-D-gluconic acid. 2-Deoxy-5-keto-D-gluconic acid + ATP <=> 2-Deoxy-5-keto-D-gluconic acid 6-phosphate + ADP (R05661, EC 2.7.1.92). Catalysed by 5-dehydro-2-deoxygluconokinase: iolC (G5B40_05655).
  GTP <=> GMP. GTP + H2O <=> GMP + Diphosphate (R00426, EC 3.6.1.9). Catalysed by nucleoside triphosphate diphosphatase: mazG.
  GTP <=> Guanosine 3'-diphosphate 5'-triphosphate. ATP + GTP <=> AMP + Guanosine 3'-diphosphate 5'-triphosphate (R00429, EC 2.7.6.5). Catalysed by GTP diphosphokinase / guanosine-3',5'-bis(diphosphate) 3'-diphosphatase: G5B40_11925, G5B40_13560.
  Guanosine 3'-diphosphate 5'-triphosphate <=> Guanosine 3',5'-bis(diphosphate). Guanosine 3'-diphosphate 5'-triphosphate + H2O <=> Guanosine 3',5'-bis(diphosphate) + Orthophosphate (R03409, EC 3.6.1.11, 3.6.1.40). Catalysed by exopolyphosphatase / guanosine-5'-triphosphate,3'-diphosphate pyrophosphatase: G5B40_00880, G5B40_04190.
  Guanosine 3',5'-bis(diphosphate) <=> GDP. Guanosine 3',5'-bis(diphosphate) + H2O <=> GDP + Diphosphate (R00336, EC 3.1.7.2). Catalysed by GTP diphosphokinase / guanosine-3',5'-bis(diphosphate) 3'-diphosphatase: G5B40_11925, G5B40_13560.
  GDP <=> GTP. GTP + Pyruvate <=> GDP + Phosphoenolpyruvate (R00430, EC 2.7.1.40). Catalysed by pyruvate kinase: pyk.
  GTP <=> 3',5'-Cyclic GMP. GTP <=> 3',5'-Cyclic GMP + Diphosphate (R00434, EC 4.6.1.1). Catalysed by adenylate cyclase: G5B40_00540, G5B40_01310, G5B40_02880, G5B40_06715, G5B40_07305, G5B40_07555, G5B40_08065, G5B40_13465, G5B40_13735, G5B40_13805, G5B40_16050, G5B40_16675, G5B40_20410.
  Guanine <=> GMP. GMP + Diphosphate <=> Guanine + 5-Phospho-alpha-D-ribose 1-diphosphate (R01229, EC 2.4.2.22, 2.4.2.8). Catalysed by hypoxanthine phosphoribosyltransferase: hpt (G5B40_02875); xanthine phosphoribosyltransferase: gpt (G5B40_04360).
  Xanthine <=> Xanthosine 5'-phosphate. Xanthosine 5'-phosphate + Diphosphate <=> Xanthine + 5-Phospho-alpha-D-ribose 1-diphosphate (R02142, EC 2.4.2.22, 2.4.2.8). Catalysed by hypoxanthine phosphoribosyltransferase: hpt; xanthine phosphoribosyltransferase: gpt.
  Xanthosine 5'-phosphate <=> Xanthosine. Xanthosine 5'-phosphate + H2O <=> Xanthosine + Orthophosphate (R02719, EC 3.1.3.5). Catalysed by 5'/3'-nucleotidase: G5B40_01230, surE; 5'-nucleotidase / UDP-sugar diphosphatase: G5B40_00990.
  Xanthosine <=> Xanthine. Xanthosine + Orthophosphate <=> Xanthine + alpha-D-Ribose 1-phosphate (R02297, EC 2.4.2.1). Catalysed by purine-nucleoside phosphorylase: G5B40_04725.
  dGTP <=> dGMP. dGTP + H2O <=> dGMP + Diphosphate (R01855, EC 3.6.1.-). Catalysed by XTP/dITP diphosphohydrolase: rdgB (G5B40_18015).
  dGTP <=> Deoxyguanosine. dGTP + H2O <=> Deoxyguanosine + Triphosphate (R01856, EC 3.1.5.1). Catalysed by dGTPase: G5B40_19430.
  Deoxyguanosine <=> dGMP. dGMP + H2O <=> Deoxyguanosine + Orthophosphate (R01968, EC 3.1.3.5, 3.1.3.89). Catalysed by 5'/3'-nucleotidase: G5B40_01230, surE; 5'-nucleotidase: G5B40_14025; 5'-nucleotidase / UDP-sugar diphosphatase: G5B40_00990.
  Deoxyguanosine <=> Guanine. Deoxyguanosine + Orthophosphate <=> Guanine + 2-Deoxy-D-ribose 1-phosphate (R01969, EC 2.4.2.1). Catalysed by purine-nucleoside phosphorylase: G5B40_04725.
  Folinic acid <=> 5,10-Methenyltetrahydrofolate. ATP + Folinic acid + H+ <=> ADP + Orthophosphate + 5,10-Methenyltetrahydrofolate (R02301, EC 6.3.3.2). Catalysed by 5-formyltetrahydrofolate cyclo-ligase: G5B40_04005, G5B40_05350, G5B40_06225.
  Tetrahydrofolate <=> 10-Formyltetrahydrofolate. L-Methionyl-tRNA + 10-Formyltetrahydrofolate <=> Tetrahydrofolate + N-Formylmethionyl-tRNA (R03940, EC 2.1.2.9). Catalysed by methionyl-tRNA formyltransferase: G5B40_17575.
  Tetrahydrofolate <=> 5,10-Methenyltetrahydrofolate. 5'-Phosphoribosylglycinamide + 5,10-Methenyltetrahydrofolate + H2O <=> 5'-Phosphoribosyl-N-formylglycinamide + Tetrahydrofolate (R04326, EC 2.1.2.2). Catalysed by phosphoribosylglycinamide formyltransferase 1: G5B40_03895.
  L-Methionine <=> Methanethiol. O-Acetyl-L-homoserine + Methanethiol <=> L-Methionine + Acetate (R00651, EC 2.5.1.49). Catalysed by O-acetylhomoserine (thiol)-lyase: G5B40_17620.
  Thiosulfate <=> Sulfite. Thiosulfate + Cyanide ion <=> Sulfite + Thiocyanate (R01931, EC 2.8.1.1). Catalysed by thiosulfate/3-mercaptopyruvate sulfurtransferase: sseA.
  AMP <=> Adenine. AMP + H2O <=> Adenine + D-Ribose 5-phosphate (R00182, EC 3.2.2.4). Catalysed by AMP nucleosidase: G5B40_13210.
  Adenosine <=> Adenine. Adenosine + Orthophosphate <=> Adenine + alpha-D-Ribose 1-phosphate (R01561, EC 2.4.2.1). Catalysed by purine-nucleoside phosphorylase: G5B40_04725; purine-nucleoside/S-methyl-5'-thioadenosine phosphorylase / adenosine deaminase: pgeF.
  AMP <=> Adenine. AMP + Diphosphate <=> Adenine + 5-Phospho-alpha-D-ribose 1-diphosphate (R00190, EC 2.4.2.7). Catalysed by adenine phosphoribosyltransferase: G5B40_02065.
  ATP <=> AMP. ATP + H2O <=> AMP + Diphosphate (R00087, EC 3.6.1.9). Catalysed by nucleoside triphosphate diphosphatase: mazG.
  ATP <=> 3',5'-Cyclic AMP. ATP <=> 3',5'-Cyclic AMP + Diphosphate (R00089, EC 4.6.1.1). Catalysed by adenylate cyclase: G5B40_00540, G5B40_01310, G5B40_02880, G5B40_06715, G5B40_07305, G5B40_07555, G5B40_08065, G5B40_13465, G5B40_13735, G5B40_13805, G5B40_16050, G5B40_16675, G5B40_20410.
  3',5'-Cyclic AMP <=> AMP. 3',5'-Cyclic AMP + H2O <=> AMP (R00191, EC 3.1.4.53). Catalysed by 3',5'-cyclic-AMP phosphodiesterase: G5B40_09430, G5B40_11315.
  dATP <=> dADP. dATP + Pyruvate <=> dADP + Phosphoenolpyruvate (R01138, EC 2.7.1.40). Catalysed by pyruvate kinase: pyk.
  dADP <=> dAMP. ATP + dAMP <=> ADP + dADP (R01547, EC 2.7.4.3). Catalysed by adenylate kinase: G5B40_20380.
  dAMP <=> Deoxyadenosine. dAMP + H2O <=> Deoxyadenosine + Orthophosphate (R02088, EC 3.1.3.5, 3.1.3.89). Catalysed by 5'/3'-nucleotidase: G5B40_01230, surE; 5'-nucleotidase: G5B40_14025; 5'-nucleotidase / UDP-sugar diphosphatase: G5B40_00990.
  Deoxyadenosine <=> Deoxyinosine. Deoxyadenosine + H2O <=> Deoxyinosine + Ammonia (R02556, EC 3.5.4.4). Catalysed by adenosine deaminase: add.
  Deoxyadenosine <=> Adenine. Deoxyadenosine + Orthophosphate <=> Adenine + 2-Deoxy-D-ribose 1-phosphate (R02557, EC 2.4.2.1). Catalysed by purine-nucleoside phosphorylase: G5B40_04725.
  Sulfite <=> Sulfate. Sulfite + Quinone + H2O <=> Sulfate + Hydroquinone (R11487, EC 1.8.5.6). Catalysed by sulfite dehydrogenase (quinone) subunit SoeA: G5B40_18185; sulfite dehydrogenase (quinone) subunit SoeB: G5B40_18190; sulfite dehydrogenase (quinone) subunit SoeC: G5B40_18195.
  Cob(I)yrinate a,c diamide <=> Adenosyl cobyrinate a,c diamide. Cob(I)yrinate a,c diamide + ATP <=> Adenosyl cobyrinate a,c diamide + Triphosphate (R05220, EC 2.5.1.17). Catalysed by cob(I)alamin adenosyltransferase: G5B40_08045.
  1-(5'-Phosphoribosyl)-5-amino-4-imidazolecarboxamide <=> 5-Amino-4-imidazolecarboxyamide. 1-(5'-Phosphoribosyl)-5-amino-4-imidazolecarboxamide + Diphosphate <=> 5-Amino-4-imidazolecarboxyamide + 5-Phospho-alpha-D-ribose 1-diphosphate (R04378, EC 2.4.2.7). Catalysed by adenine phosphoribosyltransferase: G5B40_02065.
  Hypoxanthine <=> Adenine. Adenine + H2O <=> Hypoxanthine + Ammonia (R01244, EC 3.5.4.2). Catalysed by adenine deaminase: ade (G5B40_13400).
  Hypoxanthine <=> Deoxyinosine. Deoxyinosine + Orthophosphate <=> Hypoxanthine + 2-Deoxy-D-ribose 1-phosphate (R02748, EC 2.4.2.1). Catalysed by purine-nucleoside phosphorylase: G5B40_04725.
  IMP <=> Hypoxanthine. IMP + Diphosphate <=> Hypoxanthine + 5-Phospho-alpha-D-ribose 1-diphosphate (R01132, EC 2.4.2.8). Catalysed by hypoxanthine phosphoribosyltransferase: hpt.
  Dimethylallyl diphosphate <=> tRNA containing 6-isopentenyladenosine. Dimethylallyl diphosphate + tRNA adenine <=> Diphosphate + tRNA containing 6-isopentenyladenosine (R01122, EC 2.5.1.75). Catalysed by tRNA dimethylallyltransferase: miaA (G5B40_07110).
  D-Fructose 1-phosphate <=> Glycerone phosphate. D-Fructose 1-phosphate <=> Glycerone phosphate + D-Glyceraldehyde (R02568, EC 4.1.2.13). Catalysed by fructose-bisphosphate aldolase, class II: G5B40_05660; fructose-bisphosphate aldolase, class I: G5B40_04800.
  D-Mannose <=> D-Mannose 6-phosphate. Protein N(pi)-phospho-L-histidine + D-Mannose <=> Protein histidine + D-Mannose 6-phosphate (R02630, EC 2.7.1.191). Catalysed by mannose PTS system EIIA component: G5B40_02105.
  alpha-D-Glucose <=> beta-D-Glucose (R01602, EC 5.1.3.3). Catalysed by aldose 1-epimerase: G5B40_18825.
  CTP <=> CMP. CTP + H2O <=> CMP + Diphosphate (R00515, EC 3.6.1.9, 3.6.1.-). Catalysed by nucleoside triphosphate diphosphatase: mazG; nucleoside triphosphate pyrophosphatase: G5B40_12980, maf (G5B40_18660).
  CMP <=> Cytidine. CMP + H2O <=> Cytidine + Orthophosphate (R00511, EC 3.1.3.5). Catalysed by 5'/3'-nucleotidase: G5B40_01230, surE; 5'-nucleotidase / UDP-sugar diphosphatase: G5B40_00990.
  Cytidine <=> Uridine. Cytidine + H2O <=> Uridine + Ammonia (R01878, EC 3.5.4.5). Catalysed by cytidine deaminase: G5B40_04730.
